ethylmalonyl-CoA pathway;(R)- and (S)-3-hydroxybutanoate biosynthesis (engineered);polyhydroxybutanoate biosynthesis;acetyl-CoA fermentation to butanoate II in an organism that the file does not name
Subsystem of test_dfba_model (Halo-GEM), a genome-scale metabolic model of an organism that the file does not name. It holds 3 reactions and 2 genes.

reaction | equation | compartment | EC | gene rule | PMID
acetoacetyl-CoA reductase;3-hydroxybutyryl-CoA dehydrogenase (arm) | Acetoacetyl-CoA + Nicotinamide adenine dinucleotide phosphate - reduced + H+ -> pmet_RXN-5901 | cytosol | - | - | -
acetoacetyl-CoA reductase;3-hydroxybutyryl-CoA dehydrogenase (No1) | pmet_RXN-5901 + 2.90128e-06 prot_TD01GL000448 -> (3R)-3-hydroxybutanoyl-CoA + Nicotinamide adenine dinucleotide phosphate | cytosol | 1.1.1.36 | TD01GL000448 | -
acetoacetyl-CoA reductase;3-hydroxybutyryl-CoA dehydrogenase (No2) | pmet_RXN-5901 + 8.9112e-07 prot_TD01GL001906 -> (3R)-3-hydroxybutanoyl-CoA + Nicotinamide adenine dinucleotide phosphate | cytosol | 1.1.1.36 | TD01GL001906 | -